One subsystem of AGORA2 Staphylococcus epidermidis VCU120, a genome-scale metabolic model of Staphylococcus epidermidis VCU120, version 2.01: 4 reactions and 7 genes.

1. Oxaloacetate Decarboxylase, EC 1.1.1.38, 1.1.1.40, 4.1.1.-, 4.1.1.3
   proton + Oxaloacetate → Carbon dioxide + Pyruvate  (cytosol)
   Genes: mvaD or SEVCU120_RS04175

2. ATP:(R)-Glycerate 3-Phosphotransferase Ec:2.7.1.31
   ATP + D-glycerate → 3-Phospho-D-glycerate + ADP + proton  (cytosol)
   Genes: SEVCU120_RS01865 or WP_002456129.1 or SEVCU120_RS00645 or WP_002470186.1

3. Isocitrate:NADP+ Oxidoreductase (Decarboxylating) Ec:1.1.1.42
   Isocitrate + Nicotinamide adenine dinucleotide phosphate ⇌ oxalatosuccinate(3-) + proton + Nicotinamide adenine dinucleotide phosphate - reduced  (cytosol)
   Genes: SEVCU120_RS01545

4. Oxalosuccinate:NADP+ Oxidoreductase (Decarboxylating) Ec:1.1.1.42
   oxalatosuccinate(3-) + proton → 2-Oxoglutarate + Carbon dioxide  (cytosol)
   Genes: SEVCU120_RS01545

Subsystem: Unassigned